ModelinRefCondition_utp_c (bgoli/cbmpy-dev): Histidine metabolism
Organism: an organism or community that the file does not name
10 reactions.
The model file names no subsystems; reactions are grouped by the subsystem or pathway that their identifiers have in BiGG, VMH, KEGG or MetaCyc, so a group may be only a fragment of its pathway.

1. Imidazole acetaldeyde dehydrogenase, EC 1.2.1.3
   NAD+ + H2O + Imidazole-4-acetaldehyde => 2 H+ + NADH + Imidazole-4-acetate  (cytosol)

2. phosphoribosylpyrophosphate synthetase, EC 2.7.6.1
   ATP + alpha-D-Ribose 5-phosphate <=> H+ + AMP + 5-Phospho-alpha-D-ribose 1-diphosphate  (cytosol)

3. ATP phosphoribosyltransferase, EC 2.4.2.17
   ATP + 5-Phospho-alpha-D-ribose 1-diphosphate => Diphosphate + 1-(5-Phosphoribosyl)-ATP  (cytosol)

4. phosphoribosyl-ATP pyrophosphatase, EC 3.6.1.31
   H2O + 1-(5-Phosphoribosyl)-ATP => H+ + Diphosphate + 1-(5-Phosphoribosyl)-AMP  (cytosol)

5. phosphoribosyl-AMP cyclohydrolase, EC 3.5.4.19
   H2O + 1-(5-Phosphoribosyl)-AMP => 1-(5-Phosphoribosyl)-5-[(5-phosphoribosylamino)methylideneamino]imidazole-4-carboxamide  (cytosol)

6. Imidazole-glycerol-3-phosphate synthase, EC 2.4.2.-, 4.1.3.-, 4.3.2.
   L-Glutamine + 5-[(5-phospho-1-deoxyribulos-1-ylamino)methylideneamino]-1-(5-phosphoribosyl)imidazole-4-carboxamide => H+ + L-Glutamate + 5-Amino-1-(5-Phospho-D-ribosyl)imidazole-4-carboxamide + D-erythro-1-(Imidazol-4-yl)glycerol 3-phosphate  (cytosol)

7. imidazoleglycerol-phosphate dehydratase, EC 4.2.1.19
   D-erythro-1-(Imidazol-4-yl)glycerol 3-phosphate => H2O + 3-(Imidazol-4-yl)-2-oxopropyl phosphate  (cytosol)

8. histidinol-phosphate transaminase, EC 2.6.1.9
   L-Glutamate + 3-(Imidazol-4-yl)-2-oxopropyl phosphate => 2-Oxoglutarate + L-Histidinol phosphate  (cytosol)

9. histidinol-phosphatase, EC 3.1.3.15
   H2O + L-Histidinol phosphate => Phosphate + L-Histidinol  (cytosol)

10. histidinol dehydrogenase, EC 1.1.1.23
   2 NAD+ + H2O + L-Histidinol => 3 H+ + 2 NADH + L-Histidine  (cytosol)